Porphyrin and chlorophyll metabolism in Mannheimia haemolytica M42548
Subsystem of KBase model GCF_000376645.1, a genome-scale metabolic model of Mannheimia haemolytica M42548. It holds 21 reactions and 10 genes.
The model file names no subsystems; reactions are grouped by the subsystem or pathway that their identifiers have in BiGG, VMH, KEGG or MetaCyc, so a group may be only a fragment of its pathway.

1. Uroporphyrinogen I carboxy-lyase, EC 4.1.1.37
   4 H+ + UroporphyrinogenI <=> 4 CO2 + CoproporphyrinogenI  (cytosol)
   Genes: MHH_RS14170

2. 5-aminolevulinate hydro-lyase (adding 5-aminolevulinate and cyclizing; porphobilinogen-forming), EC 4.2.1.24
   2 5-Aminolevulinate => 2 H2O + H+ + Porphobilinogen  (cytosol)
   Genes: MHH_RS14840

3. porphobilinogen:(4-[2-carboxyethyl]-3-[carboxymethyl]pyrrol-2-yl)methyltransferase (hydrolysing), EC 2.5.1.61, 4.3.1.8
   H2O + 4 Porphobilinogen => 4 NH3 + Hydroxymethylbilane  (cytosol)
   Genes: MHH_RS26450

4. Hydroxymethylbilane hydro-lyase(cyclizing), EC 4.2.1.75
   Hydroxymethylbilane <=> H2O + UroporphyrinogenIII  (cytosol)
   Genes: MHH_RS26445

5. Uroporphyrinogen-III carboxy-lyase, EC 4.1.1.37
   4 H+ + UroporphyrinogenIII <=> 4 CO2 + CoproporphyrinogenIII  (cytosol)
   Genes: MHH_RS14170

6. coproporphyrinogen-III:S-adenosyl-L-methionine oxidoreductase(decarboxylating), EC 1.3.98.3, 1.3.99.22
   2 S-Adenosyl-L-methionine + CoproporphyrinogenIII <=> 2 CO2 + 2 L-Methionine + ProtoporphyrinogenIX + 2 5'-Deoxyadenosine  (cytosol)
   Genes: MHH_RS25525

7. Coproporphyrinogen:oxygen oxidoreductase(decarboxylating), EC 1.3.3.3
   O2 + 2 H+ + CoproporphyrinogenIII => 2 H2O + 2 CO2 + ProtoporphyrinogenIX  (cytosol)

8. S-Adenosyl-L-methionine:uroporphyrin-III C-methyltransferase, EC 2.1.1.107
   2 S-Adenosyl-L-methionine + UroporphyrinogenIII => 2 S-Adenosyl-homocysteine + H+ + Precorrin 2  (cytosol)

9. S-Adenosyl-L-methionine:uroporphyrin-III C-methyltransferase, EC 1.3.1.76
   NAD + Precorrin 2 => NADH + 2 H+ + Sirohydrochlorin  (cytosol)

10. S-Adenosyl-L-methionine:uroporphyrin-III C-methyltransferase, EC 4.99.1.4
   Sirohydrochlorin + Fe2+ => 2 H+ + Siroheme  (cytosol)

11. (S)-4-Amino-5-oxopentanoate 4,5-aminomutase, EC 5.4.3.8
   5-Aminolevulinate <=> L-Glutamate1-semialdehyde  (cytosol)
   Genes: MHH_RS15570

12. L-glutamate-semialdehyde: NADP+ oxidoreductase(L-glutamyl-tRNA(Glu)-forming), EC 1.2.1.70
   NADPH + H+ + L-Glutamyl-tRNA-Glu <=> NADP + L-Glutamate1-semialdehyde + tRNA-Glu  (cytosol)
   Genes: MHH_RS20920

13. L-Glutamate:tRNA(Glu) ligase (AMP-forming), EC 6.1.1.17, 6.1.1.24
   ATP + L-Glutamate + tRNA-Glu => PPi + AMP + H+ + L-Glutamyl-tRNA-Glu  (cytosol)
   Genes: MHH_RS14320

14. Fe(II):oxygen oxidoreductase, EC 1.16.3.1
   O2 + 4 H+ + 4 Fe2+ <=> 2 H2O + 4 fe3  (cytosol)
   Genes: MHH_RS14905

15. protoheme ferro-lyase (protoporphyrin-forming), EC 4.99.1.1
   Protoporphyrin + Fe2+ <=> Heme + 2 H+  (cytosol)
   Genes: MHH_RS18565

16. ATP:cobinamide Cobeta-adenosyltransferase, EC 2.5.1.17
   ATP + H+ + Cobinamide => Triphosphate + Adenosyl cobinamide  (cytosol)

17. Adenosyl cobinamide kinase, EC 2.7.1.156
   ATP + Adenosyl cobinamide => ADP + H+ + Adenosyl cobinamide phosphate  (cytosol)

18. Adenosyl cobinamide phosphate guanyltransferase, EC 2.7.7.62
   GTP + Adenosyl cobinamide phosphate => PPi + H+ + Adenosylcobinamide-GDP  (cytosol)

19. Adenosylcobalamin 5'-phosphate synthase, EC 2.7.8.26
   alpha-Ribazole + Adenosylcobinamide-GDP => H+ + GMP + Calomide  (cytosol)

20. Nicotinate-nucleotide:dimethylbenzimidazole phospho-D-ribosyltransferase, EC 2.4.2.21
   Nicotinate ribonucleotide + Dimethylbenzimidazole => H+ + Niacin + alpha-Ribazole 5'-phosphate  (cytosol)

21. alpha-ribazole 5-phosphate phosphatase, EC 3.1.3.73
   H2O + alpha-Ribazole 5'-phosphate => Phosphate + alpha-Ribazole  (cytosol)